1208_or_mb1_mdr_rdr_dp_mb2_lib_bz_fix (JorgeAEP/JorgeEspejel_MasterThesis): Terpenoid backbone biosynthesis
Organism: an organism or community that the file does not name
3 reactions and 3 genes.
The model file names no subsystems; reactions are grouped by the subsystem or pathway that their identifiers have in BiGG, VMH, KEGG or MetaCyc, so a group may be only a fragment of its pathway.

1. Geranylgeranyltranstransferase (GGTT), EC 2.5.1.81
   Geranylgeranyl diphosphate + Isopentenyl diphosphate => All trans Pentaprenyl diphosphate + Diphosphate  (cytosol)

2. Trans pentaprenyltranstransferase (PPTT), EC 2.5.1.-
   Isopentenyl diphosphate + All trans Pentaprenyl diphosphate => All trans Hexaprenyl diphosphate + Diphosphate  (cytosol)

3. Hydroxymethylglutaryl-CoA lyase (HMGL), EC 4.1.3.4
   Hydroxymethylglutaryl CoA => Acetoacetate + Acetyl-CoA  (cytosol)
   Genes: GJPKOK_03037 or GJPKOK_00912 or GJPKOK_02358